One subsystem of AGORA2 Helicobacter pylori UM299, a genome-scale metabolic model of Helicobacter pylori UM299, version 2.01: 9 reactions and 7 genes.
Reactions are grouped by the subsystem they have in other AGORA2 strains.

1. acetyl-CoA C-acyltransferase (butanoyl-CoA) (r), EC 2.3.1.16
   Acetyl-CoA + Butanoyl-CoA ⇌ 3-Oxohexanoyl-CoA + CoA  (cytoplasm)
   Genes: K749_RS07195 or K749_RS07195 or WP_015645091.1

2. acetyl-CoA C-acyltransferase (hexanoyl-CoA) (r), EC 2.3.1.16
   Acetyl-CoA + Hexanoyl-CoA (n-C6:0CoA) ⇌ 3-Oxooctanoyl-CoA + CoA  (cytoplasm)
   Genes: K749_RS07195

3. acetyl-CoA C-acyltransferase (octanoyl-CoA) (r), EC 2.3.1.16
   Acetyl-CoA + Octanoyl-CoA (n-C8:0CoA) ⇌ 3-Oxodecanoyl-CoA + CoA  (cytoplasm)
   Genes: K749_RS07195

4. acetyl-CoA C-acyltransferase (decanoyl-CoA) (r), EC 2.3.1.16
   Acetyl-CoA + Decanoyl-CoA (n-C10:0CoA) ⇌ 3-Oxododecanoyl-CoA + CoA  (cytoplasm)
   Genes: K749_RS07195

5. acetyl-CoA C-acyltransferase (dodecanoyl-CoA) (r), EC 2.3.1.16
   Acetyl-CoA + Dodecanoyl-CoA (n-C12:0CoA) ⇌ 3-Oxotetradecanoyl-CoA + CoA  (cytoplasm)
   Genes: K749_RS07195

6. acetyl-CoA C-acyltransferase (tetradecanoyl-CoA) (r), EC 2.3.1.16
   Acetyl-CoA + Tetradecanoyl-CoA (n-C14:0CoA) ⇌ 3-oxopalmitoyl-CoA(4-) + CoA  (cytoplasm)
   Genes: K749_RS07195

7. O-Acylcarnitine acylhydrolase
   H2O + O-Acylcarnitine ⇌ R total + L-Carnitine + H+  (cytoplasm)
   Genes: WP_015644793.1

8. Acetyl Coenzyme A Acp Transacylase, EC 2.3.1.38
   acyl carrier protein + Acetyl-CoA ⇌ Acetyl-ACP + CoA  (cytoplasm)
   Genes: K749_RS01775 and K749_RS06560

9. Palmitoyl-CoA:retinol O-acyltransferase
   O2 + Palmitoyl-CoA (n-C16:0CoA) + All-trans-Retinol → Retinyl Palmitate + CoA + H2O  (cytoplasm)
   Genes: WP_031627019.1 or K749_RS06090

Subsystem: Fatty acid oxidation